# beta-Lactam resistance - Agrobacterium tumefaciens S33
KEGG pathway ata01501
Organism: Agrobacterium tumefaciens S33 (Prokaryotes > Bacteria > Alphaproteobacteria > Agrobacterium)
Projected from a reference pathway through KEGG orthologs, so not all of it need apply to this organism.
Class: Human Diseases > Drug resistance: antimicrobial

Interactions and regulation (reference wiring, genes placed by orthology):
  Key: -> activation, -| inhibition, => induced expression, =| repressed expression, --- binding, -+- dissociation, ..> indirect effect, -/- lost interaction, ... state change.
  UDPMurNAc(oyl-L-Ala-D-gamma-Glu-L-Lys-D-Ala-D-Ala) -| AWN88_11045 [ampR]
  AWN88_11045 [ampR] =| ampC
  AWN88_13505 [nagZ] -| AWN88_11045 [ampR] (indirect effect)
  ampC -| beta-Lactam antibiotics
  beta-Lactam antibiotics -| AWN88_24275 [mrcA]/AWN88_12020 [mrcA]/AWN88_20140 [mrcA]; AWN88_15500 [ftsI]/AWN88_24920 [ftsI]; the complex of AWN88_10470 [acrB]/AWN88_17655 [acrB] + AWN88_10465 [acrA]/AWN88_17650 [acrA]/AWN88_02560 [acrA]
  beta-Lactam antibiotics -> AWN88_06155 [oppA] group (AWN88_06155 [oppA], AWN88_06160 [oppB], AWN88_06165 [oppC], AWN88_06170 [oppF]) (indirect effect)
  AWN88_06155 [oppA] group -> AWN88_13505 [nagZ] (indirect effect)
  AWN88_24285 [oxa] -| beta-Lactam antibiotics
  AWN88_03810 [penP] -| beta-Lactam antibiotics

Genes:
  AWN88_13505: beta-hexosaminidase [K01207; EC 3.2.1.52]
  AWN88_11045: LysR family transcriptional regulator [K17850]
  ampC (AWN88_11050): class C beta-lactamase [K01467; EC 3.5.2.6]
  AWN88_06155: ABC transporter substrate-binding protein [K15580]
  AWN88_06160: ABC transporter [K15581]
  AWN88_06165: peptide ABC transporter permease [K15582]
  AWN88_06170: microcin ABC transporter ATP-binding protein [K10823]
  AWN88_03810: serine hydrolase [K17836; EC 3.5.2.6]
  AWN88_10465: efflux transporter periplasmic adaptor subunit [K03585]
  AWN88_17650: efflux transporter periplasmic adaptor subunit [K03585]
  AWN88_02560: efflux transporter periplasmic adaptor subunit [K03585]
  AWN88_10470: acriflavine resistance protein B [K18138]
  AWN88_17655: multidrug transporter [K18138]
  AWN88_05890: histidine kinase [K18143; EC 2.7.13.3]
  AWN88_05885: two-component system response regulator [K18144]
  AWN88_24275: penicillin-binding protein [K05366; EC 2.4.99.28, 3.4.16.4]
  AWN88_12020: penicillin-binding protein [K05366; EC 2.4.99.28, 3.4.16.4]
  AWN88_20140: penicillin-binding protein [K05366; EC 2.4.99.28, 3.4.16.4]
  AWN88_15500: cell division protein [K03587; EC 3.4.16.4]
  AWN88_24920: cell division protein [K03587; EC 3.4.16.4]
  AWN88_24285: class D beta-lactamase [K17838; EC 3.5.2.6]
